Cardiolipin Biosynthesis CL(i-12:0/a-17:0/a-21:0/i-17:0)[rac] (SMP0546677)

Organism: Bos taurus
Category: Metabolite Pathway / Metabolic
Propagated by homology from SMP0367199

Summary:
Cardiolipin (CL) is an important component of the inner mitochondrial membrane where it constitutes about 20% of the total lipid composition. It is essential for the optimal function of numerous enzymes that are involved in mitochondrial energy metabolism (Wikipedia). Cardiolipin biosynthesis occurs mainly in the mitochondria, but there also exists an alternative synthesis route for CDP-diacylglycerol that takes place in the endoplasmic reticulum. This second route may supplement this pathway. All membrane-localized enzymes are coloured dark green in the image. First, dihydroxyacetone phosphate (or glycerone phosphate) from glycolysis is used by the cytosolic enzyme glycerol-3-phosphate dehydrogenase [NAD(+)] to synthesize sn-glycerol 3-phosphate. Second, the mitochondrial outer membrane enzyme glycerol-3-phosphate acyltransferase esterifies an acyl-group to the sn-1 position of sn-glycerol 3-phosphate to form 1-acyl-sn-glycerol 3-phosphate (lysophosphatidic acid or LPA). Third, the enzyme 1-acyl-sn-glycerol-3-phosphate acyltransferase converts LPA into phosphatidic acid (PA or 1,2-diacyl-sn-glycerol 3-phosphate) by esterifying an acyl-group to the sn-2 position of the glycerol backbone. PA is then transferred to the inner mitochondrial membrane to continue cardiolipin synthesis. Fourth, magnesium-dependent phosphatidate cytidylyltransferase catalyzes the conversion of PA into CDP-diacylglycerol. Fifth, CDP-diacylglycerol--glycerol-3-phosphate 3-phosphatidyltransferase synthesizes phosphatidylglycerophosphate (PGP). Sixth, phosphatidylglycerophosphatase and protein-tyrosine phosphatase dephosphorylates PGP to form phosphatidylglycerol (PG). Last, cardiolipin synthase catalyzes the synthesis of cardiolipin by transferring a phosphatidyl group from a second CDP-diacylglycerol to PG. It requires a divalent metal cation cofactor.

Proteins:
Glycerol-3-phosphate dehydrogenase [NAD(+)], cytoplasmic (GPD1, Q5EA88); Glycerol-3-phosphate dehydrogenase [NAD(+)], cytoplasmic (GPD1, Q2HJE6); Phosphatidate cytidylyltransferase 2 (CDS2, A0JNC1); CDP-diacylglycerol--glycerol-3-phosphate 3-phosphatidyltransferase, mitochondrial (PGS1, Q2KJ28); Glycerol-3-phosphate acyltransferase; 1-Acyl-sn-glycerol-3-phosphate acyltransferase epsilon; Phosphatidylglycerophosphatase and protein-tyrosine phosphatase 1; Cardiolipin synthase

Genes in the diagram:
GPAM, AGPAT4, PTPMT1, CRLS1

Metabolites:
Anteisoheptadecanoyl-CoA; CDP-DG(a-21:0/i-17:0); CDP-DG(i-12:0/a-17:0); Coenzyme A; Cytidine monophosphate; Cytidine triphosphate; Dihydroxyacetone phosphate; Glycerol 3-phosphate; Hydrogen Ion; Isododecanoyl-CoA; LysoPA(i-12:0/0:0); NAD; NADH; PA(i-12:0/a-17:0); PG(16:0/16:0); PGP(i-12:0/a-17:0); Phosphate; Pyrophosphate; Water

Reactions among these elements:
1. Dihydroxyacetone phosphate + NADH => Glycerol 3-phosphate + NAD; catalysed by Glycerol-3-phosphate dehydrogenase [NAD(+)], cytoplasmic (GPD1)
2. Isododecanoyl-CoA + Glycerol 3-phosphate => Coenzyme A + LysoPA(i-12:0/0:0); catalysed by Glycerol-3-phosphate acyltransferase
3. LysoPA(i-12:0/0:0) + Anteisoheptadecanoyl-CoA => PA(i-12:0/a-17:0) + Coenzyme A; catalysed by 1-Acyl-sn-glycerol-3-phosphate acyltransferase epsilon
4. Cytidine triphosphate + PA(i-12:0/a-17:0) => Pyrophosphate + CDP-DG(i-12:0/a-17:0); catalysed by Phosphatidate cytidylyltransferase 2
5. CDP-DG(i-12:0/a-17:0) + Glycerol 3-phosphate => PGP(i-12:0/a-17:0) + Cytidine monophosphate; catalysed by CDP-diacylglycerol--glycerol-3-phosphate 3-phosphatidyltransferase, mitochondrial

References:
PMID 16305752, PMID 16276094, PMID 19393038